# Ribosome - Acinetobacter sp. Tol 5
KEGG pathway aciz03010
Organism: Acinetobacter sp. Tol 5 (Prokaryotes > Bacteria > other Gammaproteobacteria > Acinetobacter)
The steps and any description are KEGG's general ones. This genome's genes are matched to them by orthology.
Class: Genetic Information Processing > Translation

[Genes]
* TOL5_r00210: 16S ribosomal RNA [K01977]
* rplA (TOL5_02610): large subunit ribosomal protein L1 [K02863]
* rplJ (TOL5_02620): large subunit ribosomal protein L10 [K02864]
* rplK (TOL5_02600): large subunit ribosomal protein L11 [K02867]
* rplN (TOL5_37740): large subunit ribosomal protein L14 [K02874]
* rplO (TOL5_37650): large subunit ribosomal protein L15 [K02876]
* rplP (TOL5_37770): large subunit ribosomal protein L16 [K02878]
* rplQ (TOL5_37590): large subunit ribosomal protein L17 [K02879]
* rplR (TOL5_37680): large subunit ribosomal protein L18 [K02881]
* rplT (TOL5_34460): large subunit ribosomal protein L20 [K02887]
* rplU (TOL5_32530): large subunit ribosomal protein L21 [K02888]
* rplV (TOL5_37790): large subunit ribosomal protein L22 [K02890]
* rplW (TOL5_37820): large subunit ribosomal protein L23 [K02892]
* rplX (TOL5_37730): large subunit ribosomal protein L24 [K02895]
* rplY (TOL5_32220): large subunit ribosomal protein L25 [K02897]
* rpmA (TOL5_32520): large subunit ribosomal protein L27 [K02899]
* rpmB (TOL5_05030): large subunit ribosomal protein L28 [K02902]
* rpmC (TOL5_37760): large subunit ribosomal protein L29 [K02904]
* rplC (TOL5_37840): large subunit ribosomal protein L3 [K02906]
* rpmD (TOL5_37660): large subunit ribosomal protein L30 [K02907]
* rpmE (TOL5_25820): large subunit ribosomal protein L31 [K02909]
* ykgM (TOL5_38240): large subunit ribosomal protein L31 [K02909]
* rpmF (TOL5_06290): large subunit ribosomal protein L32 [K02911]
* rpmG (TOL5_05020): large subunit ribosomal protein L33 [K02913]
* rpmH (TOL5_42840): large subunit ribosomal protein L34 [K02914]
* rpmI (TOL5_34470): large subunit ribosomal protein L35 [K02916]
* rplE (TOL5_37720): large subunit ribosomal protein L5 [K02931]
* rplL (TOL5_02630): large subunit ribosomal protein L7/L12 [K02935]
* rplI (TOL5_16560): large subunit ribosomal protein L9 [K02939]
* rpsA (TOL5_23070): small subunit ribosomal protein S1 [K02945]
* rpsK (TOL5_37620): small subunit ribosomal protein S11 [K02948]
* rpsL (TOL5_07790): small subunit ribosomal protein S12 [K02950]
* rpsM (TOL5_37630): small subunit ribosomal protein S13 [K02952]
* rpsN (TOL5_37710): small subunit ribosomal protein S14 [K02954]
* rpsO (TOL5_38650): small subunit ribosomal protein S15 [K02956]
* rpsP (TOL5_03700): small subunit ribosomal protein S16 [K02959]
* rpsQ (TOL5_37750): small subunit ribosomal protein S17 [K02961]
* rpsR (TOL5_16570): small subunit ribosomal protein S18 [K02963]
* rpsS (TOL5_37800): small subunit ribosomal protein S19 [K02965]
* rpsB (TOL5_30300): small subunit ribosomal protein S2 [K02967]
* TOL5_16090: small subunit ribosomal protein S21 [K02970]
* rpsU (TOL5_24060): small subunit ribosomal protein S21 [K02970]
* rpsC (TOL5_37780): small subunit ribosomal protein S3 [K02982]
* rpsD (TOL5_37610): small subunit ribosomal protein S4 [K02986]
* rpsE (TOL5_37670): small subunit ribosomal protein S5 [K02988]
* rpsF (TOL5_16580): small subunit ribosomal protein S6 [K02990]
* rpsG (TOL5_07800): small subunit ribosomal protein S7 [K02992]
* rpsH (TOL5_37700): small subunit ribosomal protein S8 [K02994]
* rpsI (TOL5_08540): small subunit ribosomal protein S9 [K02996]
